# Flagellar assembly - Glaesserella parasuis SH03
KEGG pathway hpas02040
Organism: Glaesserella parasuis SH03 (Prokaryotes > Bacteria > other Gammaproteobacteria > Glaesserella)
The steps and any description are KEGG's general ones. This genome's genes are matched to them by orthology.
Class: Cellular Processes > Cell motility

Genes:
- JL26_07430: amino acid ABC transporter substrate-binding protein [K02424]
- JL26_11405: RNA polymerase sigma factor RpoD [K03086]
